De Novo Triacylglycerol Biosynthesis TG(i-21:0/10:0/13:0) (SMP0040710, PW041614)

Organism: Homo sapiens
Category: Metabolic

Description:
A triglyceride (TG, triacylglycerol, TAG, or triacylglyceride) is an ester derived from glycerol and three fatty acids. Triglycerides are the main constituents of body fat in humans and other animals, as well as vegetable fat. They are also present in the blood to enable the bidirectional transference of adipose fat and blood glucose from the liver, and are a major component of human skin oils. (Wikipedia) De novo biosynthesis of triglycerides is also known as the phosphatidic acid pathway, and it is mainly associated with the liver and adipose tissue. All membrane-localized enzymes are coloured dark green in the image. First, dihydroxyacetone phosphate (or glycerone phosphate) from glycolysis is used by the cytosolic enzyme glycerol-3-phosphate dehydrogenase [NAD(+)] to synthesize sn-glycerol 3-phosphate. Second, the mitochondrial outer membrane enzyme glycerol-3-phosphate acyltransferase esterifies an acyl-group to the sn-1 position of sn-glycerol 3-phosphate to form 1-acyl-sn-glycerol 3-phosphate (lysophosphatidic acid or LPA). The next three steps are localized to the endoplasmic reticulum membrane. The enzyme 1-acyl-sn-glycerol-3-phosphate acyltransferase converts LPA into phosphatidic acid (1,2-diacyl-sn-glycerol 3-phosphate) by esterifying an acyl-group to the sn-2 position of the glycerol backbone. Next, magnesium-dependent phosphatidate phosphatase catalyzes the conversion of phosphatidic acid into diacylglycerol. Last, the enzyme diacylglycerol O-acyltransferase synthesizes triacylglycerol from diacylglycerol and a fatty acyl-CoA.

Proteins:
Glycerol-3-phosphate acyltransferase 1, mitochondrial (GPAM, Q9HCL2); Glycerol-3-phosphate dehydrogenase [NAD(+)], cytoplasmic (GPD1, P21695); 1-acyl-sn-glycerol-3-phosphate acyltransferase alpha (AGPAT1, Q99943); Diacylglycerol O-acyltransferase 1 (DGAT1, O75907); Phosphatidate phosphatase LPIN1 (LPIN1, Q14693)

Metabolites:
Coenzyme A; DG(i-21:0/10:0/0:0); Decanoyl-CoA; Dihydroxyacetone phosphate; Glycerol 3-phosphate; Hydrogen Ion; Isoheneicosanoyl-CoA; LPA(i-21:0/0:0); NAD; NADH; PA(i-21:0/10:0); Phosphate; TG(i-21:0/10:0/13:0); Tridecanoyl-CoA; Water

Reactions:
1. NADH + Dihydroxyacetone phosphate + Hydrogen Ion => NAD + Glycerol 3-phosphate; enzyme: Glycerol-3-phosphate dehydrogenase [NAD(+)], cytoplasmic (GPD1)
2. Isoheneicosanoyl-CoA + Glycerol 3-phosphate => Coenzyme A + LPA(i-21:0/0:0); enzyme: Glycerol-3-phosphate acyltransferase 1, mitochondrial (GPAM)
3. LPA(i-21:0/0:0) + Decanoyl-CoA => Coenzyme A + PA(i-21:0/10:0); enzyme: 1-acyl-sn-glycerol-3-phosphate acyltransferase alpha (AGPAT1)
4. PA(i-21:0/10:0) + Water => DG(i-21:0/10:0/0:0) + Phosphate; enzyme: Phosphatidate phosphatase LPIN1 (LPIN1)
5. Tridecanoyl-CoA + DG(i-21:0/10:0/0:0) => Coenzyme A + TG(i-21:0/10:0/13:0); enzyme: Diacylglycerol O-acyltransferase 1 (DGAT1)

Linked pathways:
Glycolysis via Dihydroxyacetone phosphate

References:
PMID 18238778, PMID 21873652, PMID 16214399, PMID 8944226, PMID 24549054, PMID 7772607, PMID 14702039, PMID 17974005